AGORA2 Escherichia coli STEC O31: Arginine and proline metabolism
Organism: Escherichia coli STEC O31
35 reactions and 30 genes.

1. 5-deoxyadenosine nuclosidase (5DOAN)
   5-Deoxyadenosine + H2O → 5-deoxyribose + Adenine  (cytosol)

2. Trans-aconitate methyltransferase (ACONMT), EC 2.1.1.144
   trans-Aconitate + S-Adenosyl-L-methionine → E-3-carboxy-2-pentenedioate 6-methyl ester + S-Adenosyl-L-homocysteine  (cytosol)
   Genes: BE44_RS16395
   MetaNetX MNXR441

3. acetylornithine transaminase (ACOTA), EC 2.6.1.11
   N(2)-acetyl-L-ornithine + 2-Oxoglutarate ⇌ 2-acetamido-5-oxopentanoate + L-glutamate  (cytosol)
   Genes: 754081.3.4405_7.peg
   MetaNetX MNXR30610

4. glutamate 5-kinase (GLU5K), EC 2.7.2.11
   ATP + L-glutamate → ADP + L-Glutamate 5-phosphate  (cytosol)
   Genes: 754081.3.193.peg
   MetaNetX MNXR32778

5. Glutamate-5-semialdehyde dehydrogenase, reversible (G5SDr), EC 1.2.1.41
   L-Glutamate 5-phosphate + H+ + NADPH ⇌ L-Glutamate 5-semialdehyde + NADP+ + phosphate  (cytosol)
   Genes: 754081.3.194.peg
   MetaNetX MNXR2454

6. ornithine transacetylase (ORNTAC), EC 2.3.1.35
   N(2)-acetyl-L-ornithine + L-glutamate ⇌ N-acetyl-L-glutamate(2-) + Ornithine  (cytosol)
   Genes: 754081.3.4404_17.peg
   MetaNetX MNXR32051

7. acetylglutamate kinase (ACGK), EC 2.7.2.8
   N-acetyl-L-glutamate(2-) + ATP → N-acetyl-L-gamma-glutamyl phosphate(3-) + ADP  (cytosol)
   Genes: BE44_RS03405
   MetaNetX MNXR382

8. Adenosylmethionine Decarboxylase (ADMDC), EC 4.1.1.50
   S-Adenosyl-L-methionine + H+ → S-Adenosylmethioninamine + CO2  (cytosol)
   Genes: BE44_RS00210
   Rhea 15984; KEGG R00178; MetaNetX MNXR95455

9. allophanate hydrolase (ALPHNH), EC 3.5.1.54
   Allophanate + H2O + 3 H+ → 2 CO2 + 2 Ammonium  (cytosol)
   Genes: BE44_RS20325 and BE44_RS20320
   MetaNetX MNXR81667

10. amidase (AMID), EC 3.5.1.4
   4-Guanidinobutanamide + H2O → 4-Guanidinobutanoate + Ammonium  (cytosol)
   Genes: BE44_RS22830
   MetaNetX MNXR81677

11. amidase (AMID2), EC 3.5.1.4
   H2O + 2-Phenylacetamide → Ammonium + phenylacetate  (cytosol)
   Genes: BE44_RS22830
   MetaNetX MNXR81678

12. amidase (AMID4), EC 3.5.1.4
   Acetamide + H2O → Acetate + Ammonium  (cytosol)
   Genes: BE44_RS22830
   MetaNetX MNXR81680

13. amidase (AMID5), EC 3.5.1.4
   Acrylamide + H2O → acrylate + Ammonium  (cytosol)
   Genes: BE44_RS22830
   MetaNetX MNXR81681

14. arginine decarboxylase (ARGDC), EC 4.1.1.19
   L-arginine + H+ → agmatinium(2+) + CO2  (cytosol)
   Genes: BE44_RS02525 or BE44_RS08900
   MetaNetX MNXR778

15. agmatinase (AGMT), EC 3.5.3.11
   agmatinium(2+) + H2O → Putrescine + Urea  (cytosol)
   Genes: BE44_RS08910
   MetaNetX MNXR558

16. Putrescine Transaminase (PTRCTA), EC 2.6.1.29
   2-Oxoglutarate + Putrescine → 4-Aminobutanal + L-glutamate  (cytosol)
   Genes: BE44_RS08040
   MetaNetX MNXR32288

17. Arginine succinyltransferase (AST), EC 2.3.1.109
   L-arginine + Succinyl-CoA → CoA + H+ + N2-Succinyl-L-arginine  (cytosol)
   Genes: BE44_RS14590
   MetaNetX MNXR879

18. Succinylarginine dihydrolase (SADH), EC 2.6.1.69
   2 H2O + 2 H+ + N2-Succinyl-L-arginine → CO2 + 2 Ammonium + N2-Succinyl-L-ornithine  (cytosol)
   Genes: BE44_RS14600
   MetaNetX MNXR84149

19. Succinylornithine transaminase (SOTA), EC 2.6.1.81
   2-Oxoglutarate + N2-Succinyl-L-ornithine → L-glutamate + N2-Succinyl-L-glutamate 5-semialdehyde  (cytosol)
   Genes: BE44_RS14585
   MetaNetX MNXR32423

20. Succinylglutamic semialdehyde dehydrogenase (SGSAD), EC 1.2.1.71
   H2O + NAD+ + N2-Succinyl-L-glutamate 5-semialdehyde → 2 H+ + NADH + N2-Succinyl-L-glutamate  (cytosol)
   Genes: BE44_RS14595
   MetaNetX MNXR4831

21. Succinylglutamate desuccinylase (SGDS), EC 3.5.1.96
   H2O + N2-Succinyl-L-glutamate → L-glutamate + Succinate  (cytosol)
   Genes: BE44_RS14605
   MetaNetX MNXR32394

22. Carbamate kinase (CBMK)
   ATP + CO2 + Ammonium → ADP + Carbamoyl phosphate + 2 H+  (cytosol)
   Genes: BE44_RS22395 or BE44_RS21435

23. L-Erythro-4-Hydroxyglutamate:2-Oxoglutarate Aminotransferase (EHGLAT), EC 2.6.1.1
   2-Oxoglutarate + erythro-4-hydroxy-L-glutamate(1-) → 4-hydroxy-2-oxoglutarate(2-) + L-glutamate  (cytosol)
   Genes: BE44_RS19015
   MetaNetX MNXR33771

24. 2-dehydro-3-deoxy-phosphogluconate aldolase (DDPGA), EC 4.1.2.14
   4-hydroxy-2-oxoglutarate(2-) ⇌ glyoxylate + Pyruvate  (cytosol)
   Genes: (BE44_RS14065 or BE44_RS08945) and BE44_RS14065
   MetaNetX MNXR1487

25. gamma-glutamyl-gamma aminobutyric acid dehydrogenase (GGGABADr), EC 1.2.1.-
   gamma-glutamyl-gamma-butyraldehyde + H2O + NADP+ ⇌ gamma-glutamyl-gamma aminobutyric acid + 2 H+ + NADPH  (cytosol)
   Genes: BE44_RS17065
   MetaNetX MNXR2598

26. Gamma-glutamyl-gamma aminobutyric acid dehydrogenase, NAD (GGGABARr), EC 1.2.1.-
   gamma-glutamyl-gamma-butyraldehyde + H2O + NAD+ ⇌ gamma-glutamyl-gamma aminobutyric acid + 2 H+ + NADH  (cytosol)
   Genes: BE44_RS17065
   MetaNetX MNXR85589

27. methylthioadenosine nucleosidase (MTAN), EC 3.2.2.16
   5-Methylthioadenosine + H2O → 5-Methylthio-D-ribose + Adenine  (cytosol)
   Genes: BE44_RS23260 and BE44_RS23260
   MetaNetX MNXR3638

28. L-ProlineNADP+ 5-oxidoreductase (P5CRyr), EC 1.5.1.2
   NADP+ + L-proline ⇌ 1-Pyrroline-5-carboxylate + 2 H+ + NADPH  (cytosol)
   Genes: BE44_RS22095
   MetaNetX MNXR7299

29. L-ProlineNAD+ 5-Oxidoreductase (PRO1x), EC 1.5.1.2, 1.5.99.8
   NAD+ + L-proline → 1-Pyrroline-5-carboxylate + 2 H+ + NADH  (cytosol)
   Genes: BE44_RS22095
   Rhea 14108; KEGG R01248; MetaNetX MNXR102303

30. Proline Dehydrogenase (PROD2), EC 1.5.-.-, 1.5.99.8
   FAD + L-proline → 1-Pyrroline-5-carboxylate + FADH2 + H+  (cytosol)
   Genes: BE44_RS18590
   KEGG R10507; MetaNetX MNXR103187

31. Proline dehydrogenase (trans-4-Hydroxy-L-proline) (PROD3), EC 1.5.99.8
   trans-4-hydroxy-L-proline + FAD ⇌ L-1-Pyrroline-3-hydroxy-5-carboxylate + FADH2 + H+  (cytosol)
   Genes: BE44_RS18590
   MetaNetX MNXR85051

32. Glutathionylspermidine amidase (GSPMDA), EC 3.5.1.78
   Glutathionylspermidine + H2O → Reduced glutathione + Spermidine  (cytosol)
   Genes: BE44_RS08425
   MetaNetX MNXR2822

33. Glutathionylspermidine synthetase (GSPMDS), EC 6.3.1.8
   ATP + Reduced glutathione + Spermidine → ADP + Glutathionylspermidine + H+ + phosphate  (cytosol)
   Genes: BE44_RS08425
   MetaNetX MNXR2823

34. Spermidine acetyltransferase (SPMDAT1), EC 2.3.1.57
   Acetyl-CoA + Spermidine → N(1)-acetylspermidinium(2+) + CoA + H+  (cytosol)
   Genes: BE44_RS15390
   MetaNetX MNXR104491

35. Spermidine acetyltransferase (N8) (SPMDAT2), EC 2.3.1.57, 2.6.1.29
   Acetyl-CoA + Spermidine → CoA + H+ + N(8)-acetylspermidinium(2+)  (cytosol)
   Genes: BE44_RS15390
   MetaNetX MNXR104492